A KEGG organism pathway
Organism: Spiroplasma melliferum (Prokaryotes > Bacteria > Mycoplasmatota > Spiroplasma)
The steps and any description are KEGG's general ones. This genome's genes are matched to them by orthology.
Only part of this genome's gene assignments is listed here.

Reactions
* Riboflavin <=> FMN. ATP + Riboflavin <=> ADP + FMN (R00549, EC 2.7.1.26). Catalysed by riboflavin kinase / FMN adenylyltransferase: SRED_002522.
* FMN <=> FAD. ATP + FMN <=> Diphosphate + FAD (R00161, EC 2.7.7.2). Catalysed by riboflavin kinase / FMN adenylyltransferase: SRED_002522.
* 4-(Cytidine 5'-diphospho)-2-C-methyl-D-erythritol <=> 2-Phospho-4-(cytidine 5'-diphospho)-2-C-methyl-D-erythritol. 4-(Cytidine 5'-diphospho)-2-C-methyl-D-erythritol + ATP <=> 2-Phospho-4-(cytidine 5'-diphospho)-2-C-methyl-D-erythritol + ADP (R05634, EC 2.7.1.148). Catalysed by 4-diphosphocytidyl-2-C-methyl-D-erythritol kinase: SRED_003009.
* 2-Phospho-4-(cytidine 5'-diphospho)-2-C-methyl-D-erythritol <=> 2-C-Methyl-D-erythritol 2,4-cyclodiphosphate. 2-Phospho-4-(cytidine 5'-diphospho)-2-C-methyl-D-erythritol <=> 2-C-Methyl-D-erythritol 2,4-cyclodiphosphate + CMP (R05637, EC 4.6.1.12). Catalysed by 2-C-methyl-D-erythritol 2,4-cyclodiphosphate synthase: SRED_001927.
* Pyruvate <=> Phosphoenolpyruvate. ATP + Pyruvate <=> ADP + Phosphoenolpyruvate (R00200, EC 2.7.1.40). Catalysed by pyruvate kinase: SRED_002583.
* Pyruvate <=> Acetyl-CoA. Pyruvate + CoA + NAD+ <=> Acetyl-CoA + CO2 + NADH + H+ (R00209, EC 1.2.1.104). Catalysed by pyruvate dehydrogenase E1 component subunit alpha: SRED_002029.
* L-Serine <=> Pyruvate. L-Serine <=> Pyruvate + Ammonia (R00220, EC 4.3.1.19). Catalysed by threonine dehydratase: SRED_002222.
* 2-Phospho-D-glycerate <=> 3-Phospho-D-glycerate (R01518, EC 5.4.2.12). Catalysed by 2,3-bisphosphoglycerate-independent phosphoglycerate mutase: SRED_002050.
* ATP + Glycerol <=> ADP + sn-Glycerol 3-phosphate (R00847, EC 2.7.1.30). Catalysed by glycerol kinase: SRED_002709.
* Phosphatidate <=> 1-Acyl-sn-glycerol 3-phosphate. Phosphatidate + CoA <=> 1-Acyl-sn-glycerol 3-phosphate + Acyl-CoA (R02241, EC 2.3.1.51). Catalysed by 1-acyl-sn-glycerol-3-phosphate acyltransferase: SRED_002137.
* D-Glucose 6-phosphate <=> D-Glucose. ATP + D-Glucose <=> ADP + D-Glucose 6-phosphate (R00299, EC 2.7.1.2). Catalysed by glucokinase: SRED_001816.
* L-Threonine <=> 2-Oxobutanoate. L-Threonine <=> 2-Oxobutanoate + Ammonia (R00996, EC 4.3.1.19). Catalysed by threonine dehydratase: SRED_002222.
* Xanthosine 5'-phosphate <=> Xanthine. Xanthosine 5'-phosphate + Diphosphate <=> Xanthine + 5-Phospho-alpha-D-ribose 1-diphosphate (R02142, EC 2.4.2.8). Catalysed by hypoxanthine phosphoribosyltransferase: SRED_002691.
* L-Asparagine <=> L-Aspartate. ATP + L-Aspartate + Ammonia <=> AMP + Diphosphate + L-Asparagine (R00483, EC 6.3.1.1). Catalysed by aspartate--ammonia ligase: SRED_001734.
* beta-D-Glucose <=> beta-D-Glucose 6-phosphate. ATP + beta-D-Glucose <=> ADP + beta-D-Glucose 6-phosphate (R01600, EC 2.7.1.2). Catalysed by glucokinase: SRED_001816.
* alpha-D-Glucose <=> alpha-D-Glucose 6-phosphate. ATP + alpha-D-Glucose <=> ADP + alpha-D-Glucose 6-phosphate (R01786, EC 2.7.1.2). Catalysed by glucokinase: SRED_001816.
* 1-(5'-Phosphoribosyl)-5-amino-4-(N-succinocarboxamide)-imidazole <=> 1-(5'-Phosphoribosyl)-5-amino-4-imidazolecarboxamide. 1-(5'-Phosphoribosyl)-5-amino-4-(N-succinocarboxamide)-imidazole <=> Fumarate + 1-(5'-Phosphoribosyl)-5-amino-4-imidazolecarboxamide (R04559, EC 4.3.2.2). Catalysed by adenylosuccinate lyase: SRED_001933.

The pathway described above: Biosynthesis of secondary metabolites - Spiroplasma melliferum
KEGG pathway smei01110
Class: Pathway map
